A KEGG organism pathway
Organism: Metarhizium acridum (Eukaryotes > Fungi > Ascomycetes > Sordariomycetes) (part 1 of 3)
Genes are placed on KEGG's reference pathway by orthology. The organism may not use every step.

## Reaction sequence 1
1) trans,trans-Farnesyl diphosphate <=> Presqualene diphosphate. 2 trans,trans-Farnesyl diphosphate <=> Diphosphate + Presqualene diphosphate (R00702, EC 2.5.1.21). Catalysed by farnesyl-diphosphate farnesyltransferase: ERG9_1 (19253296).
2) Presqualene diphosphate <=> Squalene. Presqualene diphosphate + NADPH + H+ <=> Diphosphate + Squalene + NADP+ (R02872, EC 2.5.1.21). Catalysed by farnesyl-diphosphate farnesyltransferase: ERG9_1.
3) Squalene <=> (S)-2,3-Epoxysqualene. Squalene + Oxygen + [Reduced NADPH---hemoprotein reductase] <=> (S)-2,3-Epoxysqualene + [Oxidized NADPH---hemoprotein reductase] + H2O (R02874, EC 1.14.14.17). Catalysed by squalene monooxygenase: ERG1 (19245615).
4) (S)-2,3-Epoxysqualene <=> Lanosterol (R03199, EC 5.4.99.7). Catalysed by lanosterol synthase: J3458_001533 (19248380).
5) Lanosterol <=> 4,4-Dimethyl-5alpha-cholesta-8,14,24-trien-3beta-ol. Lanosterol + 3 [Reduced NADPH---hemoprotein reductase] + 3 Oxygen <=> 4,4-Dimethyl-5alpha-cholesta-8,14,24-trien-3beta-ol + Formate + 3 [Oxidized NADPH---hemoprotein reductase] + 4 H2O (R05640, EC 1.14.14.154). Catalysed by sterol 14alpha-demethylase: CYP51_1 (19251414).
6) 4,4-Dimethyl-5alpha-cholesta-8,14,24-trien-3beta-ol <=> 14-Demethyllanosterol. 14-Demethyllanosterol + NADP+ <=> 4,4-Dimethyl-5alpha-cholesta-8,14,24-trien-3beta-ol + NADPH + H+ (R05639, EC 1.3.1.70). Catalysed by Delta14-sterol reductase: J3458_014509 (19252604), J3458_006963 (19252839).
7) 14-Demethyllanosterol <=> 4alpha-Methylzymosterol-4-carboxylate. 14-Demethyllanosterol + 6 Ferrocytochrome b5 + 3 Oxygen + 6 H+ <=> 4alpha-Methylzymosterol-4-carboxylate + 6 Ferricytochrome b5 + 4 H2O (R07509, EC 1.14.18.9). Catalysed by methylsterol monooxygenase: J3458_002137 (19250716).
8) 4alpha-Methylzymosterol-4-carboxylate <=> 3-Keto-4-methylzymosterol. 4alpha-Methylzymosterol-4-carboxylate + NADP+ <=> 3-Keto-4-methylzymosterol + NADPH + H+ + CO2 (R07494, EC 1.1.1.170). Catalysed by sterol-4alpha-carboxylate 3-dehydrogenase (decarboxylating): ERG26 (19248477), J3458_019489 (19251123).
9) 3-Keto-4-methylzymosterol <=> 4alpha-Methylzymosterol. 3-Keto-4-methylzymosterol + NADPH + H+ <=> 4alpha-Methylzymosterol + NADP+ (R07495, EC 1.1.1.270). Catalysed by 3-keto steroid reductase: ERG27 (19246994).
10) 4alpha-Methylzymosterol <=> 4alpha-Carboxy-5alpha-cholesta-8,24-dien-3beta-ol. 4alpha-Methylzymosterol + 6 Ferrocytochrome b5 + 3 Oxygen + 6 H+ <=> 4alpha-Carboxy-5alpha-cholesta-8,24-dien-3beta-ol + 6 Ferricytochrome b5 + 4 H2O (R12403, EC 1.14.18.9). Catalysed by methylsterol monooxygenase: J3458_002137.
11) 4alpha-Carboxy-5alpha-cholesta-8,24-dien-3beta-ol <=> Zymosterone. 4alpha-Carboxy-5alpha-cholesta-8,24-dien-3beta-ol + NADP+ <=> Zymosterone + NADPH + H+ + CO2 (R12404, EC 1.1.1.170). Catalysed by sterol-4alpha-carboxylate 3-dehydrogenase (decarboxylating): ERG26, J3458_019489.
12) Zymosterone <=> Zymosterol. Zymosterone + NADPH + H+ <=> Zymosterol + NADP+ (R12405, EC 1.1.1.270). Catalysed by 3-keto steroid reductase: ERG27.
13) Zymosterol <=> Fecosterol. S-Adenosyl-L-methionine + Zymosterol <=> S-Adenosyl-L-homocysteine + Fecosterol (R04427, EC 2.1.1.41). Catalysed by sterol 24-C-methyltransferase: ERG6_1 (19252549).
14) Fecosterol <=> Episterol (R07497). Catalysed by C-8 sterol isomerase: ERG2_1 (19253705).
15) Episterol <=> 5-Dehydroepisterol. Episterol + 2 Ferrocytochrome b5 + Oxygen + 2 H+ <=> 5-Dehydroepisterol + 2 Ferricytochrome b5 + 2 H2O (R07491, EC 1.14.19.20). Catalysed by Delta7-sterol 5-desaturase: ERG3_1 (19244664), ERG3_2 (19247970).
16) 5-Dehydroepisterol <=> Ergosta-5,7,22,24(28)-tetraen-3beta-ol. 5-Dehydroepisterol + NADPH + H+ + Oxygen <=> Ergosta-5,7,22,24(28)-tetraen-3beta-ol + NADP+ + 2 H2O (R07506, EC 1.14.19.41). Catalysed by sterol 22-desaturase: ERG5_1 (19252947).
17) Ergosta-5,7,22,24(28)-tetraen-3beta-ol <=> Ergosterol. Ergosterol + NADP+ <=> Ergosta-5,7,22,24(28)-tetraen-3beta-ol + NADPH + H+ (R05641, EC 1.3.1.71). Catalysed by Delta24(24(1))-sterol reductase: ERG4_1 (19245460), ERG4_3 (19251281).
18) Ergosterol => Vitamin D2. Ergosterol + hn <=> Vitamin D2 (R03677). Non-enzymatic.

## Reaction sequence 2
1) Pyruvate <=> (S)-2-Acetolactate. (S)-2-Acetolactate + CO2 <=> 2 Pyruvate (R00226, EC 2.2.1.6). Catalysed by acetolactate synthase I/II/III large subunit: ILV2_1 (19253165); acetolactate synthase I/III small subunit: ILV6 (19250830).
2) (S)-2-Acetolactate <=> 3-Hydroxy-3-methyl-2-oxobutanoic acid (R05071, EC 1.1.1.86). Catalysed by ketol-acid reductoisomerase: ILV5_1 (19248116).
3) 3-Hydroxy-3-methyl-2-oxobutanoic acid <=> (R)-2,3-Dihydroxy-3-methylbutanoate. (R)-2,3-Dihydroxy-3-methylbutanoate + NADP+ <=> 3-Hydroxy-3-methyl-2-oxobutanoic acid + NADPH + H+ (R04440, EC 1.1.1.86). Catalysed by ketol-acid reductoisomerase: ILV5_1.
* Alternative to steps 2-3: (S)-2-Acetolactate => (R)-2,3-Dihydroxy-3-methylbutanoate. (R)-2,3-Dihydroxy-3-methylbutanoate + NADP+ <=> (S)-2-Acetolactate + NADPH + H+ (R04439, EC 1.1.1.86). Catalysed by ketol-acid reductoisomerase: ILV5_1.
4) (R)-2,3-Dihydroxy-3-methylbutanoate <=> 3-Methyl-2-oxobutanoic acid. (R)-2,3-Dihydroxy-3-methylbutanoate <=> 3-Methyl-2-oxobutanoic acid + H2O (R04441, EC 4.2.1.9). Catalysed by dihydroxy-acid dehydratase: ILV3 (19246309), J3458_000931 (90961503).
5) 3-Methyl-2-oxobutanoic acid <=> L-Valine. L-Valine + 2-Oxoglutarate <=> 3-Methyl-2-oxobutanoic acid + L-Glutamate (R01214, EC 2.6.1.42). Catalysed by branched-chain amino acid aminotransferase: J3458_011624 (19245634), BAT2_1 (19247016), J3458_016850 (19247171), J3458_022207 (19247198), J3458_012637 (19248852), J3458_015140 (90963334).
6) New starting compound: 2-Oxobutanoate <=> (S)-2-Aceto-2-hydroxybutanoate. Pyruvate + 2-Oxobutanoate <=> (S)-2-Aceto-2-hydroxybutanoate + CO2 (R08648, EC 2.2.1.6). Catalysed by acetolactate synthase I/II/III large subunit: ILV2_1; acetolactate synthase I/III small subunit: ILV6.
7) (S)-2-Aceto-2-hydroxybutanoate <=> (R)-3-Hydroxy-3-methyl-2-oxopentanoate (R05069, EC 1.1.1.86). Catalysed by ketol-acid reductoisomerase: ILV5_1.
8) (R)-3-Hydroxy-3-methyl-2-oxopentanoate <=> (R)-2,3-Dihydroxy-3-methylpentanoate. (R)-2,3-Dihydroxy-3-methylpentanoate + NADP+ <=> (R)-3-Hydroxy-3-methyl-2-oxopentanoate + NADPH + H+ (R05068, EC 1.1.1.86). Catalysed by ketol-acid reductoisomerase: ILV5_1.
9) (R)-2,3-Dihydroxy-3-methylpentanoate <=> (S)-3-Methyl-2-oxopentanoic acid. (R)-2,3-Dihydroxy-3-methylpentanoate <=> (S)-3-Methyl-2-oxopentanoic acid + H2O (R05070, EC 4.2.1.9). Catalysed by dihydroxy-acid dehydratase: ILV3, J3458_000931.
10) (S)-3-Methyl-2-oxopentanoic acid <=> L-Isoleucine. L-Isoleucine + 2-Oxoglutarate <=> (S)-3-Methyl-2-oxopentanoic acid + L-Glutamate (R02199, EC 2.6.1.42). Catalysed by branched-chain amino acid aminotransferase: J3458_011624, BAT2_1, J3458_016850, J3458_022207, J3458_012637, J3458_015140.

## Reaction sequence 3
1) 5-Phospho-alpha-D-ribose 1-diphosphate <=> 1-(5-Phospho-D-ribosyl)-ATP. 1-(5-Phospho-D-ribosyl)-ATP + Diphosphate <=> ATP + 5-Phospho-alpha-D-ribose 1-diphosphate (R01071, EC 2.4.2.17). Catalysed by ATP phosphoribosyltransferase: HIS1_1 (19248890).
2) 1-(5-Phospho-D-ribosyl)-ATP <=> Phosphoribosyl-AMP. 1-(5-Phospho-D-ribosyl)-ATP + H2O <=> Phosphoribosyl-AMP + Diphosphate (R04035, EC 3.6.1.31). Catalysed by phosphoribosyl-ATP pyrophosphohydrolase / phosphoribosyl-AMP cyclohydrolase / histidinol dehydrogenase: HIS4_5 (19250509).
3) Phosphoribosyl-AMP <=> 5-(5-Phospho-D-ribosylaminoformimino)-1-(5-phosphoribosyl)-imidazole-4-carboxamide. Phosphoribosyl-AMP + H2O <=> 5-(5-Phospho-D-ribosylaminoformimino)-1-(5-phosphoribosyl)-imidazole-4-carboxamide (R04037, EC 3.5.4.19). Catalysed by phosphoribosyl-ATP pyrophosphohydrolase / phosphoribosyl-AMP cyclohydrolase / histidinol dehydrogenase: HIS4_5.
4) 5-(5-Phospho-D-ribosylaminoformimino)-1-(5-phosphoribosyl)-imidazole-4-carboxamide <=> N-(5'-Phospho-D-1'-ribulosylformimino)-5-amino-1-(5''-phospho-D-ribosyl)-4-imidazolecarboxamide (R04640, EC 5.3.1.16). Catalysed by phosphoribosylformimino-5-aminoimidazole carboxamide ribotide isomerase: HIS6 (19244912).
5) N-(5'-Phospho-D-1'-ribulosylformimino)-5-amino-1-(5''-phospho-D-ribosyl)-4-imidazolecarboxamide <=> D-erythro-1-(Imidazol-4-yl)glycerol 3-phosphate. N-(5'-Phospho-D-1'-ribulosylformimino)-5-amino-1-(5''-phospho-D-ribosyl)-4-imidazolecarboxamide + L-Glutamine <=> D-erythro-1-(Imidazol-4-yl)glycerol 3-phosphate + 1-(5'-Phosphoribosyl)-5-amino-4-imidazolecarboxamide + L-Glutamate (R04558, EC 4.3.2.10). Catalysed by imidazole glycerol-phosphate synthase: HIS7_1 (19246905).
6) D-erythro-1-(Imidazol-4-yl)glycerol 3-phosphate <=> 3-(Imidazol-4-yl)-2-oxopropyl phosphate. D-erythro-1-(Imidazol-4-yl)glycerol 3-phosphate <=> 3-(Imidazol-4-yl)-2-oxopropyl phosphate + H2O (R03457, EC 4.2.1.19). Catalysed by imidazoleglycerol-phosphate dehydratase: HIS3_1 (19246382).
7) 3-(Imidazol-4-yl)-2-oxopropyl phosphate <=> L-Histidinol phosphate. L-Histidinol phosphate + 2-Oxoglutarate <=> 3-(Imidazol-4-yl)-2-oxopropyl phosphate + L-Glutamate (R03243, EC 2.6.1.9). Catalysed by histidinol-phosphate aminotransferase: HIS5_1 (19250696).
8) L-Histidinol phosphate <=> L-Histidinol. L-Histidinol phosphate + H2O <=> L-Histidinol + Orthophosphate (R03013, EC 3.1.3.15). Catalysed by histidinol-phosphatase (PHP family): J3458_019155 (19244328).
9) L-Histidinol <=> L-Histidinal. L-Histidinol + NAD+ <=> L-Histidinal + NADH + H+ (R03012, EC 1.1.1.23). Catalysed by phosphoribosyl-ATP pyrophosphohydrolase / phosphoribosyl-AMP cyclohydrolase / histidinol dehydrogenase: HIS4_5.
10) L-Histidinal <=> L-Histidine. L-Histidinal + H2O + NAD+ <=> L-Histidine + NADH + H+ (R01163, EC 1.1.1.23). Catalysed by phosphoribosyl-ATP pyrophosphohydrolase / phosphoribosyl-AMP cyclohydrolase / histidinol dehydrogenase: HIS4_5.

## Reaction sequence 4
1) Glycine <=> 5-Aminolevulinate. Succinyl-CoA + Glycine <=> 5-Aminolevulinate + CoA + CO2 (R00830, EC 2.3.1.37). Catalysed by 5-aminolevulinate synthase: ALV1 (19244917).
2) 5-Aminolevulinate <=> Porphobilinogen. 2 5-Aminolevulinate <=> Porphobilinogen + 2 H2O (R00036, EC 4.2.1.24). Catalysed by porphobilinogen synthase: HEM2 (19248193).
3) Porphobilinogen <=> Hydroxymethylbilane. 4 Porphobilinogen + H2O <=> Hydroxymethylbilane + 4 Ammonia (R00084, EC 2.5.1.61). Catalysed by hydroxymethylbilane synthase: HEM3_2 (19251108).
4) Hydroxymethylbilane <=> Uroporphyrinogen III. Hydroxymethylbilane <=> Uroporphyrinogen III + H2O (R03165, EC 4.2.1.75). Catalysed by uroporphyrinogen-III synthase: HEM4_1 (19244411), HEM4_2 (90963606).
5) Uroporphyrinogen III <=> Coproporphyrinogen III. Uroporphyrinogen III <=> Coproporphyrinogen III + 4 CO2 (R03197, EC 4.1.1.37). Catalysed by uroporphyrinogen decarboxylase: HEM12 (19248893).
6) Coproporphyrinogen III <=> Protoporphyrinogen IX. Coproporphyrinogen III + Oxygen <=> Protoporphyrinogen IX + 2 CO2 + 2 H2O (R03220, EC 1.3.3.3). Catalysed by coproporphyrinogen III oxidase: HEM13 (19253074).
7) Protoporphyrinogen IX <=> Protoporphyrin. Protoporphyrinogen IX + 3 Oxygen <=> Protoporphyrin + 3 Hydrogen peroxide (R03222, EC 1.3.3.4). Catalysed by protoporphyrinogen/coproporphyrinogen III oxidase: HEM14 (19251429).
8) Protoporphyrin <=> Heme. Protoporphyrin + Fe2+ <=> Heme + 2 H+ (R00310, EC 4.98.1.1). Catalysed by protoporphyrin/coproporphyrin ferrochelatase: HEM15_3 (19251071).

## Reaction sequence 5
1) Acetyl-CoA <=> Acetoacetyl-CoA. 2 Acetyl-CoA <=> CoA + Acetoacetyl-CoA (R00238, EC 2.3.1.16, 2.3.1.9). Catalysed by acetyl-CoA C-acetyltransferase: J3458_001997 (19244993), ERG10_1 (19250919); acetyl-CoA acyltransferase 1: J3458_004473 (19245487), POT1_1 (19247008), J3458_000852 (19249132).
2) Acetoacetyl-CoA + Acetyl-CoA <=> (S)-3-Hydroxy-3-methylglutaryl-CoA. (S)-3-Hydroxy-3-methylglutaryl-CoA + CoA <=> Acetyl-CoA + H2O + Acetoacetyl-CoA (R01978, EC 2.3.3.10). Catalysed by hydroxymethylglutaryl-CoA synthase: ERG13 (19247729).
3) (S)-3-Hydroxy-3-methylglutaryl-CoA <=> (R)-Mevalonate. (R)-Mevalonate + CoA + 2 NADP+ <=> (S)-3-Hydroxy-3-methylglutaryl-CoA + 2 NADPH + 2 H+ (R02082, EC 1.1.1.34). Catalysed by hydroxymethylglutaryl-CoA reductase (NADPH): HMG1_1 (19247102), HMG1_2 (90963495).
4) (R)-Mevalonate <=> (R)-5-Phosphomevalonate. ATP + (R)-Mevalonate <=> ADP + (R)-5-Phosphomevalonate (R02245, EC 2.7.1.36). Catalysed by mevalonate kinase: ERG12_1 (19250358), ERG12_3 (90963128).
5) (R)-5-Phosphomevalonate <=> (R)-5-Diphosphomevalonate. ATP + (R)-5-Phosphomevalonate <=> ADP + (R)-5-Diphosphomevalonate (R03245, EC 2.7.4.2). Catalysed by phosphomevalonate kinase: ERG8 (19244984).
6) (R)-5-Diphosphomevalonate <=> Isopentenyl diphosphate. ATP + (R)-5-Diphosphomevalonate <=> ADP + Orthophosphate + Isopentenyl diphosphate + CO2 (R01121, EC 4.1.1.33). Catalysed by diphosphomevalonate decarboxylase: MVD1 (19246061).
7) Isopentenyl diphosphate <=> Dimethylallyl diphosphate (R01123, EC 5.3.3.2). Catalysed by isopentenyl-diphosphate Delta-isomerase: IDI1_1 (19244962).

## Reaction sequence 6
1) Acetyl-CoA + Oxaloacetate <=> Citrate. Citrate + CoA <=> Acetyl-CoA + H2O + Oxaloacetate (R00351, EC 2.3.3.1, 2.3.3.5). Catalysed by citrate synthase: CIT1_1 (19244334), J3458_001556 (19248399); 2-methylcitrate synthase: CIT3_3 (19251166).
2) Citrate <=> cis-Aconitate. Citrate <=> cis-Aconitate + H2O (R01325, EC 4.2.1.3). Catalysed by aconitate hydratase: ACO1_1 (19245992).
3) cis-Aconitate <=> Isocitrate. Isocitrate <=> cis-Aconitate + H2O (R01900, EC 4.2.1.3). Catalysed by aconitate hydratase: ACO1_1.
4) Isocitrate <=> Glyoxylate. Isocitrate <=> Succinate + Glyoxylate (R00479, EC 4.1.3.1). Catalysed by isocitrate/methylisocitrate lyase: ICL2_3 (19251167), ICL1_1 (90961953).
5) Acetyl-CoA + Glyoxylate <=> (S)-Malate. (S)-Malate + CoA <=> Acetyl-CoA + H2O + Glyoxylate (R00472, EC 2.3.3.9). Catalysed by malate synthase: ACU9_1 (19245175).
6) (S)-Malate <=> Oxaloacetate. (S)-Malate + NAD+ <=> Oxaloacetate + NADH + H+ (R00342, EC 1.1.1.37). Catalysed by malate dehydrogenase: MDH1_1 (19245511), J3458_020383 (19250989).

## Reaction sequence 7
1) L-Aspartate <=> 4-Phospho-L-aspartate. ATP + L-Aspartate <=> ADP + 4-Phospho-L-aspartate (R00480, EC 2.7.2.4). Catalysed by aspartate kinase: J3458_012810 (19246744).
2) 4-Phospho-L-aspartate <=> L-Aspartate 4-semialdehyde. L-Aspartate 4-semialdehyde + Orthophosphate + NADP+ <=> 4-Phospho-L-aspartate + NADPH + H+ (R02291, EC 1.2.1.11). Catalysed by aspartate-semialdehyde dehydrogenase: HOM2 (19245157).
3) L-Aspartate 4-semialdehyde <=> L-Homoserine. L-Homoserine + NAD+ <=> L-Aspartate 4-semialdehyde + NADH + H+ (R01773, EC 1.1.1.3). Catalysed by homoserine dehydrogenase: HOM6_1 (19252402). Alternatively: L-Homoserine + NADP+ <=> L-Aspartate 4-semialdehyde + NADPH + H+ (R01775, EC 1.1.1.3). Catalysed by homoserine dehydrogenase: HOM6_1.
4) L-Homoserine <=> O-Phospho-L-homoserine. ATP + L-Homoserine <=> ADP + O-Phospho-L-homoserine (R01771, EC 2.7.1.39). Catalysed by homoserine kinase: THR1_1 (19253542).
5) O-Phospho-L-homoserine <=> L-Threonine. O-Phospho-L-homoserine + H2O <=> L-Threonine + Orthophosphate (R01466, EC 4.2.3.1). Catalysed by threonine synthase: J3458_005182 (19247894).

## Reaction sequence 8
1) 3-Methyl-2-oxobutanoic acid + Acetyl-CoA <=> alpha-Isopropylmalate. alpha-Isopropylmalate + CoA <=> Acetyl-CoA + 3-Methyl-2-oxobutanoic acid + H2O (R01213, EC 2.3.3.13). Catalysed by 2-isopropylmalate synthase: LEU4_1 (19251425), LEU4_2 (90963545).
2) alpha-Isopropylmalate <=> (2R,3S)-3-Isopropylmalate. alpha-Isopropylmalate <=> 2-Isopropylmaleate + H2O (R03968, EC 4.2.1.33). Catalysed by 3-isopropylmalate dehydratase: LEU1_3 (19252227). Then: (2R,3S)-3-Isopropylmalate <=> 2-Isopropylmaleate + H2O (R04001, EC 4.2.1.33). Catalysed by 3-isopropylmalate dehydratase: LEU1_3.
3) (2R,3S)-3-Isopropylmalate => 4-Methyl-2-oxopentanoate. (2R,3S)-3-Isopropylmalate + NAD+ <=> (2S)-2-Isopropyl-3-oxosuccinate + NADH + H+ (R04426, EC 1.1.1.85). Catalysed by 3-isopropylmalate dehydrogenase: LEU2_4 (19245266), LEU2_1 (19251512). Then: 4-Methyl-2-oxopentanoate + CO2 <=> (2S)-2-Isopropyl-3-oxosuccinate (R01652). Non-enzymatic.

## Reaction sequence 9
1) Dimethylallyl diphosphate + Isopentenyl diphosphate <=> Geranyl diphosphate. Dimethylallyl diphosphate + Isopentenyl diphosphate <=> Diphosphate + Geranyl diphosphate (R01658, EC 2.5.1.1). Catalysed by farnesyl diphosphate synthase: J3458_019378 (19250054), J3458_020753 (19250289); geranylgeranyl diphosphate synthase, type III: J3458_005698 (19246930), J3458_002676 (19251252), J3458_013117 (19252521).
2) Geranyl diphosphate + Isopentenyl diphosphate <=> trans,trans-Farnesyl diphosphate. Geranyl diphosphate + Isopentenyl diphosphate <=> Diphosphate + trans,trans-Farnesyl diphosphate (R02003, EC 2.5.1.10). Catalysed by farnesyl diphosphate synthase: J3458_019378, J3458_020753; geranylgeranyl diphosphate synthase, type III: J3458_005698, J3458_002676, J3458_013117.
3) trans,trans-Farnesyl diphosphate + Isopentenyl diphosphate <=> Geranylgeranyl diphosphate. trans,trans-Farnesyl diphosphate + Isopentenyl diphosphate <=> Diphosphate + Geranylgeranyl diphosphate (R02061, EC 2.5.1.29). Catalysed by geranylgeranyl diphosphate synthase, type III: J3458_005698, J3458_002676, J3458_013117.

## Reaction sequence 10 (genes listed for only part of it)
1) Geranylgeranyl diphosphate + Indoleglycerol phosphate <=> 3-Geranylgeranylindole. Geranylgeranyl diphosphate + Indoleglycerol phosphate <=> 3-Geranylgeranylindole + D-Glyceraldehyde 3-phosphate + Diphosphate (R10349). Catalysed by geranylgeranyldiphosphate transferase: J3458_002674 (19251250).
2) 3-Geranylgeranylindole <=> 10,11-Epoxy-3-geranylgeranylindole. Reaction R10350. No gene is listed for this step.
3) 10,11-Epoxy-3-geranylgeranylindole <=> Emindole SB (R10352). Catalysed by paspaline synthase: J3458_002675 (19251251).
4) Emindole SB <=> 14,15-Epoxyemindole SB. Reaction R10351. No gene is listed for this step.
5) 14,15-Epoxyemindole SB <=> Paspaline (R10353). Catalysed by paspaline synthase: J3458_002675.

## Reaction sequence 11 (genes listed for only part of it)
1) L-Tryptophan <=> 4-(3-Methylbut-2-enyl)-L-tryptophan. Dimethylallyl diphosphate + L-Tryptophan <=> Diphosphate + 4-(3-Methylbut-2-enyl)-L-tryptophan (R01657, EC 2.5.1.34). Catalysed by tryptophan 4-dimethylallyltransferase: DMAW1_1 (19251300).
2) 4-(3-Methylbut-2-enyl)-L-tryptophan <=> 4-Dimethylallyl-L-abrine. 4-(3-Methylbut-2-enyl)-L-tryptophan + S-Adenosyl-L-methionine <=> 4-Dimethylallyl-L-abrine + S-Adenosyl-L-homocysteine (R10166, EC 2.1.1.261). Catalysed by 4-dimethylallyltryptophan N-methyltransferase: J3458_016179 (19251298).
3) 4-Dimethylallyl-L-abrine => Chanoclavine-I. Reaction R12104. No gene is listed for this step.
4) Chanoclavine-I <=> Chanoclavine-I aldehyde. Chanoclavine-I + NAD+ <=> Chanoclavine-I aldehyde + NADH + H+ (R10128, EC 1.1.1.332). Catalysed by chanoclavine-I dehydrogenase: J3458_016181 (19251296).

## Reaction sequence 12
1) L-Ornithine => N5-Hydroxy-L-ornithine. L-Ornithine + NADPH + H+ + Oxygen <=> N5-Hydroxy-L-ornithine + NADP+ + H2O (R10789, EC 1.14.13.195, 1.14.13.196). Catalysed by L-ornithine N5-monooxygenase: SID1_1 (19252289).
2) N5-Hydroxy-L-ornithine => N5-Acetyl-N5-hydroxy-L-ornithine. N5-Hydroxy-L-ornithine + Acetyl-CoA <=> N5-Acetyl-N5-hydroxy-L-ornithine + CoA (R13749, EC 2.3.1.-). Catalysed by N5-hydroxyornithine acetyltransferase: J3458_004318 (19246064).
3) N5-Acetyl-N5-hydroxy-L-ornithine => Ferricrocin. 3 N5-Acetyl-N5-hydroxy-L-ornithine + 2 Glycine + L-Serine <=> Ferricrocin (R13750). Catalysed by ferricrocin synthase: J3458_000220 (19252288).

## Reaction sequence 13 (genes listed for only part of it)
1) L-Glutamate <=> L-Glutamyl-tRNA(Glu). tRNA(Glu) + L-Glutamate + ATP <=> L-Glutamyl-tRNA(Glu) + Diphosphate + AMP (R05578, EC 6.1.1.17). Catalysed by glutamyl-tRNA synthetase: MSE1 (19245973), J3458_001669 (19250363), J3458_019564 (19252428).
2) L-Glutamyl-tRNA(Glu) <=> (S)-4-Amino-5-oxopentanoate. Reaction R04109. No gene is listed for this step.
3) (S)-4-Amino-5-oxopentanoate <=> 5-Aminolevulinate. 5-Aminolevulinate <=> (S)-4-Amino-5-oxopentanoate (R02272, EC 5.4.3.8). Catalysed by glutamate-1-semialdehyde 2,1-aminomutase: J3458_003469 (19248500).
4) 5-Aminolevulinate <=> Porphobilinogen. Reaction R00036 (HEM2), as in step 2 of reaction sequence 4.
5) Porphobilinogen <=> Hydroxymethylbilane. Reaction R00084 (HEM3_2), as in step 3 of reaction sequence 4.
6) Hydroxymethylbilane <=> Uroporphyrinogen III. Reaction R03165 (HEM4_1, HEM4_2), as in step 4 of reaction sequence 4.
7) Uroporphyrinogen III <=> Coproporphyrinogen III. Reaction R03197 (HEM12), as in step 5 of reaction sequence 4.
8) Coproporphyrinogen III <=> Protoporphyrinogen IX. Reaction R03220 (HEM13), as in step 6 of reaction sequence 4.
9) Protoporphyrinogen IX <=> Protoporphyrin. Reaction R03222 (HEM14), as in step 7 of reaction sequence 4.
10) Protoporphyrin <=> Heme. Reaction R00310 (HEM15_3), as in step 8 of reaction sequence 4.

## Reaction sequence 14 (genes listed for only part of it)
1) D-Ribulose 1,5-bisphosphate <=> 2-Phosphoglycolate + 3-Phospho-D-glycerate. Reaction R03140. No gene is listed for this step.
2) 2-Phosphoglycolate <=> Glycolate. Reaction R01334. No gene is listed for this step.
3) Glycolate + Oxygen <=> Glyoxylate + Hydrogen peroxide. Reaction R00475. No gene is listed for this step.
4) Hydrogen peroxide <=> Oxygen. 2 Hydrogen peroxide <=> Oxygen + 2 H2O (R00009, EC 1.11.1.6). Catalysed by catalase: CAT1_1 (19245505), CAT1_2 (19247428), CAT3 (19248023), cat1_1 (19249700), CAT1_3 (19251295), J3458_013481 (19251839), J3458_020662 (19253728).
5) From the product of step 3: Glyoxylate + L-Glutamate <=> 2-Oxoglutarate + Glycine. Glycine + 2-Oxoglutarate <=> Glyoxylate + L-Glutamate (R00372, EC 2.6.1.44). Catalysed by alanine-glyoxylate transaminase / serine-glyoxylate transaminase / serine-pyruvate transaminase: J3458_005145 (19247925).
* Alternative to step 5: Glyoxylate => Glycine. L-Alanine + Glyoxylate <=> Pyruvate + Glycine (R00369, EC 2.6.1.44). Catalysed by alanine-glyoxylate transaminase / serine-glyoxylate transaminase / serine-pyruvate transaminase: J3458_005145.
6) Glycine <=> L-Serine. 5,10-Methylenetetrahydrofolate + Glycine + H2O <=> Tetrahydrofolate + L-Serine (R00945, EC 2.1.2.1). Catalysed by glycine hydroxymethyltransferase: CBS2 (19245102), SHM2 (19248937), J3458_021847 (19249902).
7) L-Serine + Glyoxylate <=> Hydroxypyruvate + Glycine (R00588, EC 2.6.1.45). Catalysed by alanine-glyoxylate transaminase / serine-glyoxylate transaminase / serine-pyruvate transaminase: J3458_005145.
8) Hydroxypyruvate <=> D-Glycerate. D-Glycerate + NAD+ <=> Hydroxypyruvate + NADH + H+ (R01388, EC 1.1.1.26). Catalysed by glyoxylate reductase: J3458_008731 (19253649), J3458_021761 (19253659).
9) D-Glycerate <=> 3-Phospho-D-glycerate. ATP + D-Glycerate <=> ADP + 3-Phospho-D-glycerate (R01514, EC 2.7.1.31). Catalysed by D-glycerate 3-kinase: J3458_002198 (90961831).
10) From the product of step 7: Glycine <=> Ammonia. Glycine + Tetrahydrofolate + NAD+ <=> 5,10-Methylenetetrahydrofolate + Ammonia + CO2 + NADH + H+ (R01221, EC 1.4.1.27). Catalysed by glycine cleavage system P protein (glycine dehydrogenase): GCV2_2 (19250977); dihydrolipoyl dehydrogenase: LPD1_2 (19244422), LPD1_1 (90961541); glycine cleavage system T protein (aminomethyltransferase): GCV1 (19248535); glycine cleavage system H protein: GCV3_2 (19251109).

## Reaction sequence 15 (genes listed for only part of it)
1) Acetyl-CoA <=> Acetoacetyl-CoA. Reaction R00238 (J3458_001997, ERG10_1, J3458_004473, POT1_1, J3458_000852), as in step 1 of reaction sequence 5.
2) Acetoacetyl-CoA + Acetyl-CoA <=> (S)-3-Hydroxy-3-methylglutaryl-CoA. Reaction R01978 (ERG13), as in step 2 of reaction sequence 5.
3) (S)-3-Hydroxy-3-methylglutaryl-CoA <=> (R)-Mevalonate. Reaction R02082 (HMG1_1, HMG1_2), as in step 3 of reaction sequence 5.
4) (R)-Mevalonate <=> (R)-5-Phosphomevalonate. Reaction R02245 (ERG12_1, ERG12_3), as in step 4 of reaction sequence 5.
5) (R)-5-Phosphomevalonate <=> trans-Anhydromevalonate 5-phosphate. Reaction R12894. No gene is listed for this step.
6) trans-Anhydromevalonate 5-phosphate <=> Isopentenyl phosphate. trans-Anhydromevalonate 5-phosphate <=> Isopentenyl phosphate + CO2 (R12895, EC 4.1.1.126). Catalysed by flavin prenyltransferase: PAD1_3 (19252414).
7) From the product of step 3: (R)-Mevalonate <=> (R)-Mevalonate 3-phosphate. Reaction R10779. No gene is listed for this step.
8) (R)-Mevalonate 3-phosphate <=> (R)-Mevalonate 3,5-bisphosphate. Reaction R10780. No gene is listed for this step.
9) (R)-Mevalonate 3,5-bisphosphate <=> Isopentenyl phosphate. Reaction R10781. No gene is listed for this step.
10) Isopentenyl phosphate <=> Isopentenyl diphosphate. ATP + Isopentenyl phosphate <=> ADP + Isopentenyl diphosphate (R10093, EC 2.7.4.26). Catalysed by isopentenyl phosphate kinase: J3458_020782 (19250312).
11) Isopentenyl diphosphate <=> Dimethylallyl diphosphate. Reaction R01123 (IDI1_1), as in step 7 of reaction sequence 5.

## Reaction sequence 16 (genes listed for only part of it)
1) L-Glutamyl-tRNA(Glu) <=> (S)-4-Amino-5-oxopentanoate. Reaction R04109. No gene is listed for this step.
2) (S)-4-Amino-5-oxopentanoate <=> 5-Aminolevulinate. Reaction R02272 (J3458_003469), as in step 3 of reaction sequence 13.
3) 5-Aminolevulinate <=> Porphobilinogen. Reaction R00036 (HEM2), as in step 2 of reaction sequence 4.
4) Porphobilinogen <=> Hydroxymethylbilane. Reaction R00084 (HEM3_2), as in step 3 of reaction sequence 4.
5) Hydroxymethylbilane <=> Uroporphyrinogen III. Reaction R03165 (HEM4_1, HEM4_2), as in step 4 of reaction sequence 4.
6) Uroporphyrinogen III <=> Precorrin 2. 2 S-Adenosyl-L-methionine + Uroporphyrinogen III <=> 2 S-Adenosyl-L-homocysteine + Precorrin 2 (R03194, EC 2.1.1.107). Catalysed by uroporphyrin-III C-methyltransferase: MET1 (19250401).
7) Precorrin 2 <=> Sirohydrochlorin. Precorrin 2 + NAD+ <=> Sirohydrochlorin + NADH + H+ (R03947, EC 1.3.1.76). Catalysed by precorrin-2 dehydrogenase / sirohydrochlorin ferrochelatase: MET8_1 (19248599).
8) Sirohydrochlorin <=> Siroheme. Siroheme + 2 H+ <=> Fe2+ + Sirohydrochlorin (R02864, EC 4.99.1.4). Catalysed by precorrin-2 dehydrogenase / sirohydrochlorin ferrochelatase: MET8_1.

## Reaction sequence 17 (genes listed for only part of it)
1) Phosphoenolpyruvate + D-Erythrose 4-phosphate <=> 2-Dehydro-3-deoxy-D-arabino-heptonate 7-phosphate. Phosphoenolpyruvate + D-Erythrose 4-phosphate + H2O <=> 2-Dehydro-3-deoxy-D-arabino-heptonate 7-phosphate + Orthophosphate (R01826, EC 2.5.1.54). Catalysed by 3-deoxy-7-phosphoheptulonate synthase: ARO3 (19248094), ARO4_1 (19249100), ARO8_3 (19251954), J3458_006968 (19252773).
2) 2-Dehydro-3-deoxy-D-arabino-heptonate 7-phosphate <=> 3-Dehydroquinate. 2-Dehydro-3-deoxy-D-arabino-heptonate 7-phosphate <=> 3-Dehydroquinate + Orthophosphate (R03083, EC 4.2.3.4). Catalysed by pentafunctional AROM polypeptide: ARO1_1 (19253432).
3) 3-Dehydroquinate <=> 3-Dehydroshikimate. 3-Dehydroquinate <=> 3-Dehydroshikimate + H2O (R03084, EC 4.2.1.10). Catalysed by 3-dehydroquinate dehydratase I: J3458_004965 (19245081); 3-dehydroquinate dehydratase II: J3458_012630 (19248845); pentafunctional AROM polypeptide: ARO1_1.
4) 3-Dehydroshikimate <=> Shikimate. Shikimate + NADP+ <=> 3-Dehydroshikimate + NADPH + H+ (R02413, EC 1.1.1.25). Catalysed by pentafunctional AROM polypeptide: ARO1_1.
5) Shikimate <=> Shikimate 3-phosphate. ATP + Shikimate <=> ADP + Shikimate 3-phosphate (R02412, EC 2.7.1.71). Catalysed by pentafunctional AROM polypeptide: ARO1_1.
6) Shikimate 3-phosphate <=> 5-O-(1-Carboxyvinyl)-3-phosphoshikimate. Phosphoenolpyruvate + Shikimate 3-phosphate <=> Orthophosphate + 5-O-(1-Carboxyvinyl)-3-phosphoshikimate (R03460, EC 2.5.1.19). Catalysed by pentafunctional AROM polypeptide: ARO1_1.
7) 5-O-(1-Carboxyvinyl)-3-phosphoshikimate <=> Chorismate. Reaction R01714. No gene is listed for this step.

## Reaction sequence 18 (genes listed for only part of it)
1) GTP <=> 2,5-Diamino-6-(5-phospho-D-ribosylamino)pyrimidin-4(3H)-one. GTP + 4 H2O <=> Formate + 2,5-Diamino-6-(5-phospho-D-ribosylamino)pyrimidin-4(3H)-one + 2 Orthophosphate (R00425, EC 3.5.4.25). Catalysed by GTP cyclohydrolase II: RIB1_1 (90963508).
2) 2,5-Diamino-6-(5-phospho-D-ribosylamino)pyrimidin-4(3H)-one <=> 5-Amino-6-(5'-phosphoribosylamino)uracil. Reaction R03459. No gene is listed for this step.
3) 5-Amino-6-(5'-phosphoribosylamino)uracil <=> 5-Amino-6-(5'-phospho-D-ribitylamino)uracil. Reaction R03458. No gene is listed for this step.
4) 5-Amino-6-(5'-phospho-D-ribitylamino)uracil <=> 5-Amino-6-(1-D-ribitylamino)uracil. Reaction R07280. No gene is listed for this step.
5) New starting compound: D-Ribulose 5-phosphate <=> L-3,4-Dihydroxybutan-2-one 4-phosphate. D-Ribulose 5-phosphate <=> L-3,4-Dihydroxybutan-2-one 4-phosphate + Formate (R07281, EC 4.1.99.12). Catalysed by 3,4-dihydroxy 2-butanone 4-phosphate synthase: RIB3 (19247764).
6) 5-Amino-6-(1-D-ribitylamino)uracil + L-3,4-Dihydroxybutan-2-one 4-phosphate <=> 6,7-Dimethyl-8-(D-ribityl)lumazine. 5-Amino-6-(1-D-ribitylamino)uracil + L-3,4-Dihydroxybutan-2-one 4-phosphate <=> 6,7-Dimethyl-8-(D-ribityl)lumazine + 2 H2O + Orthophosphate (R04457, EC 2.5.1.78). Catalysed by 6,7-dimethyl-8-ribityllumazine synthase: RIB4 (19248522).
7) 6,7-Dimethyl-8-(D-ribityl)lumazine <=> Riboflavin. 2 6,7-Dimethyl-8-(D-ribityl)lumazine <=> Riboflavin + 5-Amino-6-(1-D-ribitylamino)uracil (R00066, EC 2.5.1.9). Catalysed by riboflavin synthase: RIB5 (19249608).
8) Riboflavin <=> FMN. ATP + Riboflavin <=> ADP + FMN (R00549, EC 2.7.1.26). Catalysed by riboflavin kinase: FMN1_2 (19247825).
9) FMN <=> FAD. ATP + FMN <=> Diphosphate + FAD (R00161, EC 2.7.7.2). Catalysed by FAD synthetase: FAD1_2 (19248419).

## Reaction sequence 19
1) L-Valine <=> 3-Methyl-2-oxobutanoic acid. Reaction R01214 (J3458_011624, BAT2_1, J3458_016850, J3458_022207, J3458_012637, J3458_015140), as in step 5 of reaction sequence 2.
2) 3-Methyl-2-oxobutanoic acid <=> 2-Dehydropantoate. 5,10-Methylenetetrahydrofolate + 3-Methyl-2-oxobutanoic acid + H2O <=> Tetrahydrofolate + 2-Dehydropantoate (R01226, EC 2.1.2.11). Catalysed by 3-methyl-2-oxobutanoate hydroxymethyltransferase: ECM31 (19247051).
3) 2-Dehydropantoate <=> (R)-Pantoate. (R)-Pantoate + NADP+ <=> 2-Dehydropantoate + NADPH + H+ (R02472, EC 1.1.1.169). Catalysed by 2-dehydropantoate 2-reductase: PAN5_2 (19248411).
4) New starting compound: L-Aspartate <=> beta-Alanine. L-Aspartate <=> beta-Alanine + CO2 (R00489, EC 4.1.1.15). Catalysed by glutamate decarboxylase: J3458_009285 (19245252), J3458_011745 (19250073), GAD2_3 (19251761), GAD2_1 (19253209).
5) (R)-Pantoate + beta-Alanine <=> Pantothenate. ATP + (R)-Pantoate + beta-Alanine <=> AMP + Diphosphate + Pantothenate (R02473, EC 6.3.2.1). Catalysed by pantoate--beta-alanine ligase: pan6_1 (90962508).

## Reaction sequence 20
1) Ammonia <=> L-Glutamine. ATP + L-Glutamate + Ammonia <=> ADP + Orthophosphate + L-Glutamine (R00253, EC 6.3.1.2). Catalysed by glutamine synthetase: GLN1_1 (19245419), J3458_021096 (19251169).
2) L-Glutamine <=> Carbamoyl phosphate. 2 ATP + L-Glutamine + HCO3- + H2O <=> 2 ADP + Orthophosphate + L-Glutamate + Carbamoyl phosphate (R00575, EC 6.3.5.5). Catalysed by carbamoyl-phosphate synthase large subunit: CPA2_1 (19248463); carbamoyl-phosphate synthase small subunit: CPA1_2 (90964050); carbamoyl-phosphate synthase / aspartate carbamoyltransferase: URA2_1 (19250694).
3) Carbamoyl phosphate <=> L-Citrulline. Carbamoyl phosphate + L-Ornithine <=> Orthophosphate + L-Citrulline (R01398, EC 2.1.3.3). Catalysed by ornithine carbamoyltransferase: ARG3 (19250831).
4) L-Citrulline <=> N-(L-Arginino)succinate. ATP + L-Citrulline + L-Aspartate <=> AMP + Diphosphate + N-(L-Arginino)succinate (R01954, EC 6.3.4.5). Catalysed by argininosuccinate synthase: J3458_017295 (19251426).

Name of this pathway: Biosynthesis of secondary metabolites - Metarhizium acridum
KEGG pathway maw01110
Class: Pathway map
